BILE ACID SYNTHESIS in an organism or community that the file does not name
Subsystem of reduced_model_S24 (LewisLabUCSD/iCHO3K), a genome-scale metabolic model of an organism or community that the file does not name. It holds 78 reactions and 47 genes.

1. GMP synthase (r0301)
   atp c10h12n5o13p3 + ammonium + xanthosine 5'-phosphate => amp c10h12n5o7p + 2 proton + diphosphate + gmp c10h12n5o8p  (cytosol)
   Genes: Gmps

2. Choloyl-CoA:glycine N-choloyltransferase (r0630), EC 2.3.1.65
   choloyl-coa(4-) + taurine c2h7no3s <=> coenzyme a + taurocholic acid c26h45no7s  (cytosol)
   Genes: Baat

3. 3alpha,7alpha-Dihydroxy-5beta-cholestane:NADP+ oxidoreductase (B-specific) (r0747)
   nicotinamide adenine dinucleotide phosphate + 3alpha,7alpha-dihydroxy-5beta-cholestane <=> proton + nicotinamide adenine dinucleotide phosphate - reduced + 7alpha-hydroxy-5beta-cholestan-3-one  (cytosol)
   Genes: LOC100770100

4. aldo-keto reductase family 1, member D1 (delta 4-3-ketosteroid-5-beta-reductase) (AKR1D), EC 1.3.99.6
   proton + nicotinamide adenine dinucleotide phosphate - reduced + 7alpha-hydroxycholest-4-en-3-one => nicotinamide adenine dinucleotide phosphate + 7alpha-hydroxy-5beta-cholestan-3-one  (cytosol)
   Genes: Akr1d1

5. Cholesterol 25-Hydroxylase (CH25H)
   o2 + proton + nicotinamide adenine dinucleotide phosphate - reduced + chsterol c => h2o + nicotinamide adenine dinucleotide phosphate + 25-hydroxycholesterol  (endoplasmic reticulum)
   Genes: Ch25h

6. Cholest-5-ene-3beta,7alpha-diol:NAD+ 3-oxidoreductase Bile acid biosynthesis EC:1.1.1.181 (r0672)
   nicotinamide adenine dinucleotide phosphate + 25-hydroxycholesterol <=> proton + nicotinamide adenine dinucleotide phosphate - reduced + 7alpha-hydroxycholest-4-en-3-one  (endoplasmic reticulum)
   Genes: Hsd3b7

7. Alpha-Methylacyl Coenzyme A Racemase (HMR_1635)
   (25r)-3alpha,7alpha,12alpha-trihydroxy-5beta-cholestan-26-oyl coenzyme a => (25s)-3alpha,7alpha,12alpha-trihydroxy-5beta-cholestan-26-oyl coenzyme a  (mitochondrion)
   Genes: LOC100758278

8. Acyl Coenzyme A Oxidase (HMR_1637)
   o2 + (25s)-3alpha,7alpha,12alpha-trihydroxy-5beta-cholestan-26-oyl coenzyme a => hydrogen peroxide + 3alpha,7alpha,12alpha-trihydroxy-5beta-cholest-24-enoyl coenzyme a  (mitochondrion)
   Genes: Acox3 or Acox1

9. Propanoyl Coenzyme A C-Acyltransferase (HMR_1653)
   coenzyme a + 3a,7a,12a-trihydroxy-5b-24-oxocholestanoyl coenzyme a => propanoyl-coa + choloyl-coa(4-)  (mitochondrion)
   Genes: LOC100754813 or Scp2 or Myo5b

10. RE1834 (RE1834M)
   h2o + choloyl-coa(4-) <=> coenzyme a + proton + cholate c  (mitochondrion)
   Genes: LOC100772859 or Acot7

11. RE2649 (RE2649M)
   h2o + propanoyl-coa => coenzyme a + proton + propionate (n-c3:0)  (mitochondrion)
   Genes: LOC100753522 or Acot7

12. Cholesterol 24-Hydroxylase (HMR_1735)
   proton + o2 + nicotinamide adenine dinucleotide phosphate - reduced + chsterol c => h2o + nicotinamide adenine dinucleotide phosphate + 24-hydroxycholesterol  (cytosol)
   Genes: LOC100769865

13. 24-Hydroxycholesterol 7Alpha-Hydroxylase (HMR_1737)
   proton + o2 + nicotinamide adenine dinucleotide phosphate - reduced + 24-hydroxycholesterol => h2o + nicotinamide adenine dinucleotide phosphate + 7-alpha,24(s)-dihydroxycholesterol  (cytosol)
   Genes: LOC100759356

14. Cholest-5-Ene-3Beta, 7Alpha-Diol 3Beta-Dehydrogenase (HMR_1738)
   nicotinamide adenine dinucleotide + 7-alpha,24(s)-dihydroxycholesterol => proton + nicotinamide adenine dinucleotide - reduced + 7alpha,24-dihydroxycholest-4-en-3-one  (cytosol)
   Genes: Hsd3b7

15. 7Alpha-Hydroxycholest-4-En-3-One 12Alpha-Hydroxylase (HMR_1739)
   proton + o2 + nicotinamide adenine dinucleotide phosphate - reduced + 7alpha,24-dihydroxycholest-4-en-3-one => h2o + nicotinamide adenine dinucleotide phosphate + 4-cholesten-7',12',24-triol-3-one  (cytosol)
   Genes: LOC100770995

16. Delta4-3-Oxosteroid 5Beta-Reductase (HMR_1740)
   proton + nicotinamide adenine dinucleotide phosphate - reduced + 4-cholesten-7',12',24-triol-3-one => nicotinamide adenine dinucleotide phosphate + 7alpha,24-Dihydroxy-5beta-cholestan-3-one  (cytosol)
   Genes: Akr1d1

17. 3Alpha-Hydroxysteroid 3-Dehydrogenase (Si-Specific) (HMR_1742)
   proton + nicotinamide adenine dinucleotide phosphate - reduced + 7alpha,24-Dihydroxy-5beta-cholestan-3-one => nicotinamide adenine dinucleotide phosphate + 5beta-cholestan-3alpha,7alpha,12alpha,24(s)-tetrol  (cytosol)
   Genes: LOC100770100

18. 3Alpha-Hydroxysteroid 3-Dehydrogenase (Si-Specific) (HMR_1743)
   proton + nicotinamide adenine dinucleotide phosphate - reduced + 7alpha,24-Dihydroxy-5beta-cholestan-3-one => nicotinamide adenine dinucleotide phosphate + 5beta-cholestane-3alpha,7alpha,24-triol  (cytosol)
   Genes: LOC100770100

19. Cholestanetriol 26-Monooxygenase (HMR_1746)
   5 proton + 3 o2 + 6 reduced + 5beta-cholestan-3alpha,7alpha,12alpha,24(s)-tetrol => 4 h2o + 6 oxidized + 5beta-cholestan-3alpha,7alpha,12alpha,24(s),27-pentol  (mitochondrion)
   Genes: LOC100751584

20. Cholestanetriol 26-Monooxygenase (HMR_1748)
   5 proton + 3 o2 + 6 reduced + 5beta-cholestan-3alpha,7alpha,12alpha,24(s),27-pentol => 4 h2o + 6 oxidized + 3alpha,7alpha,12alpha,24-tetrahydroxy-5beta-cholestan-26-al  (mitochondrion)
   Genes: LOC100751584

21. Cholestanetriol 26-Monooxygenase (HMR_1750)
   5 proton + 3 o2 + 6 reduced + 3alpha,7alpha,12alpha,24-tetrahydroxy-5beta-cholestan-26-al => 4 h2o + 6 oxidized + tetrahca  (mitochondrion)
   Genes: LOC100751584

22. GapFill-R08505 (HMR_1786)
   5 proton [cytosol] + 3 o2 [cytosol] + chsterol c [cytosol] + 6 reduced [cytosol] <=> 4 h2o [mitochondrion] + 6 oxidized [mitochondrion] + 27-hydroxycholesterol [cytosol]
   Genes: LOC100751584

23. RE2625M
   5 proton [cytosol] + 3 o2 [cytosol] + 6 reduced [cytosol] + 5beta-Cholestane-3alpha,7alpha,12alpha,26-tetrol [mitochondrion] <=> 4 h2o [mitochondrion] + 6 oxidized [mitochondrion] + (25R)-3alpha,7alpha,12alpha-trihydroxy-5beta-cholestan-26-al [mitochondrion]
   Genes: LOC100751584

24. RE2626M
   5 proton + 3 o2 + 6 reduced + (25R)-3alpha,7alpha,12alpha-trihydroxy-5beta-cholestan-26-al <=> 4 h2o + 3alpha,7alpha,12alpha-trihydroxy-5beta-cholestanoate + 6 oxidized  (mitochondrion)
   Genes: LOC100751584

25. 5-beta-cholestane-3-alpha,7-alpha,12-alpha-triol 27-hydroxylase (P45027A13m), EC 1.14.13.15
   h2o + nicotinamide adenine dinucleotide phosphate + 3alpha,7alpha,12alpha-trihydroxy-5beta-cholestan-26-al <=> 2 proton + nicotinamide adenine dinucleotide phosphate - reduced + 3alpha,7alpha,12alpha-trihydroxy-5beta-cholestanoate  (mitochondrion)
   Genes: LOC100751584 and Fdx1 and Fdxr

26. Aldehyde Dehydrogenase (NAD+) (RE3346M)
   2 proton + nicotinamide adenine dinucleotide - reduced + 3alpha,7alpha,12alpha-trihydroxy-5beta-cholestanoate => h2o + nicotinamide adenine dinucleotide + (25R)-3alpha,7alpha,12alpha-trihydroxy-5beta-cholestan-26-al  (mitochondrion)
   Genes: Aldh2 or Aldh1b1 or Aldh7a1

27. 25/26-Hydroxycholesterol 7Alpha-Hydroxylase (RE1803C), EC 1.14.13.17
   proton + o2 + nicotinamide adenine dinucleotide phosphate - reduced + 27-hydroxycholesterol => h2o + nicotinamide adenine dinucleotide phosphate + 7-alpha,27-dihydroxycholesterol  (cytosol)
   Genes: LOC100754734

28. Cholest-5-Ene-3Beta, 7Alpha-Diol 3Beta-Dehydrogenase (HMR_1766)
   nicotinamide adenine dinucleotide + 7-alpha,27-dihydroxycholesterol => proton + nicotinamide adenine dinucleotide - reduced + 7alpha,26-dihydroxycholest-4-en-3-one  (cytosol)
   Genes: Hsd3b7

29. 7Alpha-Hydroxycholest-4-En-3-One 12Alpha-Hydroxylase (HMR_1767)
   proton + o2 + nicotinamide adenine dinucleotide phosphate - reduced + 7alpha,26-dihydroxycholest-4-en-3-one => h2o + nicotinamide adenine dinucleotide phosphate + 7alpha,12alpha,26-trihydroxycholest-4-en-3-one  (cytosol)
   Genes: LOC100770995

30. Delta4-3-Oxosteroid 5Beta-Reductase (HMR_1768)
   proton + nicotinamide adenine dinucleotide phosphate - reduced + 7alpha,12alpha,26-trihydroxycholest-4-en-3-one => nicotinamide adenine dinucleotide phosphate + 5beta-cholestan-7alpha,12alpha,27-triol-3-one  (cytosol)
   Genes: Akr1d1

31. 3Alpha-Hydroxysteroid 3-Dehydrogenase (Si-Specific) (HMR_1770)
   proton + nicotinamide adenine dinucleotide phosphate - reduced + 5beta-cholestan-7alpha,12alpha,27-triol-3-one => nicotinamide adenine dinucleotide phosphate + 5beta-Cholestane-3alpha,7alpha,12alpha,26-tetrol  (cytosol)
   Genes: LOC100770100

32. RE2625 (RE2625C)
   nicotinamide adenine dinucleotide + 5beta-Cholestane-3alpha,7alpha,12alpha,26-tetrol <=> proton + nicotinamide adenine dinucleotide - reduced + (25R)-3alpha,7alpha,12alpha-trihydroxy-5beta-cholestan-26-al  (cytosol)

33. Aldehyde Dehydrogenase (NAD+) (RE3346C)
   2 proton + nicotinamide adenine dinucleotide - reduced + 3alpha,7alpha,12alpha-trihydroxy-5beta-cholestanoate <=> h2o + nicotinamide adenine dinucleotide + (25R)-3alpha,7alpha,12alpha-trihydroxy-5beta-cholestan-26-al  (cytosol)
   Genes: Aldh9a1 or LOC100757371

34. Delta4-3-Oxosteroid 5Beta-Reductase (HMR_1769)
   proton + nicotinamide adenine dinucleotide phosphate - reduced + 7alpha,26-dihydroxycholest-4-en-3-one => nicotinamide adenine dinucleotide phosphate + 7alpha,26-dihydroxy-5beta-cholestan-3-one  (cytosol)
   Genes: Akr1d1

35. 3Alpha-Hydroxysteroid 3-Dehydrogenase (Si-Specific) (HMR_1771)
   proton + nicotinamide adenine dinucleotide phosphate - reduced + 7alpha,26-dihydroxy-5beta-cholestan-3-one => nicotinamide adenine dinucleotide phosphate + 3alpha,7alpha,26-trihydroxy-5beta-cholestane  (cytosol)
   Genes: LOC100770100

36. alcohol dehydrogenase Bile acid biosynthesis EC:1.1.1.1 (r0739)
   nicotinamide adenine dinucleotide + 3alpha,7alpha,26-trihydroxy-5beta-cholestane <=> proton + nicotinamide adenine dinucleotide - reduced + 3alpha,7alpha-dihydroxy-5beta-cholestan-26-al  (cytosol)
   Genes: LOC100767061 or Adh7 or Adh5

37. 3Alpha, 7Alpha-Dihydroxy-5Beta-Cholestan-26-Al:NAD+ Oxidoreductase Bile Acid Biosynthesis (r0688)
   h2o + nicotinamide adenine dinucleotide + 3alpha,7alpha-dihydroxy-5beta-cholestan-26-al <=> 2 proton + nicotinamide adenine dinucleotide - reduced + 3alpha,7alpha-dihydroxy-5beta-cholestanate  (cytosol)
   Genes: LOC100757658 or Aldh2 or Aldh1b1 or Aldh9a1 or Aldh7a1

38. RE1804 (RE1804C)
   nicotinamide adenine dinucleotide + 5beta-cholestane-3alpha,7alpha,27-triol <=> proton + nicotinamide adenine dinucleotide - reduced + 3alpha,7alpha-dihydroxy-5beta-cholestan-26-al  (cytosol)

39. Cholestanetriol 26-Monooxygenase (HMR_1747)
   5 proton + 3 o2 + 6 reduced + 5beta-cholestane-3alpha,7alpha,24-triol => 4 h2o + 6 oxidized + 5beta-cholestane-3alpha,7alpha,24,26-tetrol  (mitochondrion)
   Genes: LOC100751584

40. Cholestanetriol 26-Monooxygenase (HMR_1749)
   5 proton + 3 o2 + 6 reduced + 5beta-cholestane-3alpha,7alpha,24,26-tetrol => 4 h2o + 6 oxidized + 3alpha,7alpha,24-trihydroxy-5beta-cholestan-26-al  (mitochondrion)
   Genes: LOC100751584

41. Cholestanetriol 26-Monooxygenase (HMR_1751)
   5 proton + 3 o2 + 6 reduced + 3alpha,7alpha,24-trihydroxy-5beta-cholestan-26-al => 4 h2o + 6 oxidized + 3,7,24thca  (mitochondrion)
   Genes: LOC100751584

42. Cholate Coenzyme A Ligase (HMR_1754)
   atp c10h12n5o13p3 + coenzyme a + tetrahca => amp c10h12n5o7p + diphosphate + h2o + 25(r)tetrahca coenzyme a  (cytosol)
   Genes: Slc27a5 or Slc27a2

43. Cholate Coenzyme A Ligase (HMR_1756)
   atp c10h12n5o13p3 + proton + coenzyme a + hydroxide ion ho + 3,7,24thca => amp c10h12n5o7p + diphosphate + h2o + 3,7,24thca coenzyme a  (cytosol)
   Genes: Slc27a5 or Slc27a2

44. Alpha-Methylacyl Coenzyme A Racemase (HMR_1760)
   25(r)tetrahca coenzyme a => 3alpha,7alpha,12alpha,24-tetrahydroxy-5beta-cholestanoyl-coa  (peroxisome)
   Genes: LOC100758278

45. hydroxysteroid (17-beta) dehydrogenase 4 (r0743)
   nicotinamide adenine dinucleotide + 3alpha,7alpha,12alpha,24-tetrahydroxy-5beta-cholestanoyl-coa => proton + nicotinamide adenine dinucleotide - reduced + 3alpha,7alpha,12alpha-trihydroxy-5beta-24-oxocholestanoyl-coa  (peroxisome)
   Genes: Hsd17b4

46. peroxisomal thiolase 2 (SCPx), EC 2.3.1.176
   coenzyme a + 3alpha,7alpha,12alpha-trihydroxy-5beta-24-oxocholestanoyl-coa => choloyl-coa(4-) + propanoyl-coa  (peroxisome)
   Genes: Scp2

47. bile acid Coenzyme A: amino acid N-acyltransferase (BAAT2x), EC 2.3.1.65
   taurine c2h7no3s + choloyl-coa(4-) => coenzyme a + taurocholic acid c26h45no7s  (peroxisome)
   Genes: Baat

48. Propanoyl Coenzyme A:Acetyl Coenzyme A C-Acyltransferase Bile Acid Biosynthesis (r0698)
   4 proton + chenodeoxycholoyl coenzyme a + propanoyl-coa => h2o + coenzyme a + 3alpha,7alpha-dihydroxy-5beta-cholestanoyl-coa  (peroxisome)
   Genes: (Acaa2 and Hadhb) or (Hadhb and LOC100754813)

49. alpha-methylacyl-CoA oxidase (AMACR2p)
   0.5 o2 + 3alpha,7alpha-dihydroxy-5beta-cholestanoyl-coa => h2o + 3alpha,7alpha-dihydroxy-5beta-cholest-24-enoyl-coa  (peroxisome)
   Genes: Acox2 or LOC100758278

50. 3Alpha, 7Alpha, 12Alpha-Trihydroxy-5Beta-Cholest-24-Enoyl Coenzyme A Hydratase (HMR_1706)
   h2o + 3alpha,7alpha-dihydroxy-5beta-cholest-24-enoyl-coa => 3alpha,7alpha,24-trihydroxy-5beta-cholestanoyl-coa  (peroxisome)
   Genes: Hsd17b4

51. Hydroxysteroid (17-Beta) Dehydrogenase 4 (HSD17B412x)
   o2 + 2 proton + 2 nicotinamide adenine dinucleotide phosphate - reduced + 3alpha,7alpha,24-trihydroxy-5beta-cholestanoyl-coa => 3 h2o + 2 nicotinamide adenine dinucleotide phosphate + 3alpha,7alpha-dihydroxy-5beta-cholest-24-enoyl-coa  (peroxisome)
   Genes: Hsd17b4

52. hydroxysteroid (17-beta) dehydrogenase 4 (HSD17B42x)
   h2o + nicotinamide adenine dinucleotide phosphate + 3alpha,7alpha-dihydroxy-5beta-cholest-24-enoyl-coa => proton + nicotinamide adenine dinucleotide phosphate - reduced + 3alpha,7alpha-dihydroxy-5beta-24-oxocholestanoyl-coa  (peroxisome)
   Genes: Hsd17b4

53. peroxisomal thiolase 2 (SCP2x)
   coenzyme a + 3alpha,7alpha-dihydroxy-5beta-24-oxocholestanoyl-coa => chenodeoxycholoyl coenzyme a + propanoyl-coa  (peroxisome)
   Genes: Scp2

54. bile acid Coenzyme A: amino acid N-acyltransferase (BAAT5x), EC 2.3.1.65
   taurine c2h7no3s + chenodeoxycholoyl coenzyme a <=> coenzyme a + taurochenodeoxycholate  (peroxisome)
   Genes: Baat

55. 3Alpha, 7Alpha, 12Alpha-Trihydroxy-5Beta-Cholest-24-Enoyl Coenzyme A Hydratase (HMR_1708)
   nicotinamide adenine dinucleotide + 3alpha,7alpha,24-trihydroxy-5beta-cholestanoyl-coa => proton + nicotinamide adenine dinucleotide - reduced + 3alpha,7alpha-dihydroxy-24-oxo-5beta-cholestanoyl coenzyme a  (peroxisome)
   Genes: Hsd17b4

56. Propanoyl Coenzyme A C-Acyltransferase (HMR_1710)
   coenzyme a + 3alpha,7alpha-dihydroxy-24-oxo-5beta-cholestanoyl coenzyme a => chenodeoxycholoyl coenzyme a + propanoyl-coa  (peroxisome)
   Genes: LOC100754813 or Scp2 or Myo5b

57. Alpha-Methylacyl Coenzyme A Racemase (HMR_1703)
   3alpha,7alpha-dihydroxy-5beta-cholestanoyl-coa <=> 25(s)dhca coenzyme a  (peroxisome)
   Genes: LOC100758278

58. 3Alpha, 7Alpha, 12Alpha-Trihydroxy-5Beta-Cholestanoyl Coenzyme A 24-Hydroxylase (HMR_1704)
   o2 + 25(s)dhca coenzyme a => hydrogen peroxide + 3alpha,7alpha-dihydroxy-5beta-cholest-24-enoyl-coa  (peroxisome)
   Genes: Acox2

59. Propionyl Coenzyme A C2-Trimethyltridecanoyltransferase (RE1836X)
   o2 + coenzyme a + 3alpha,7alpha-dihydroxy-5beta-cholestanoyl-coa => h2o + chenodeoxycholoyl coenzyme a + propanoyl-coa  (peroxisome)
   Genes: Scp2

60. Alpha-Methylacyl Coenzyme A Racemase (HMR_1761)
   3,7,24thca coenzyme a => 3alpha,7alpha,24-trihydroxy-5beta-cholestanoyl-coa  (peroxisome)
   Genes: LOC100758278

61. 5-beta-cholestane-3-alpha,7-alpha,12-alpha-triol 27-hydroxylase (P45027A12m)
   nicotinamide adenine dinucleotide phosphate + 5beta-Cholestane-3alpha,7alpha,12alpha,26-tetrol => proton + nicotinamide adenine dinucleotide phosphate - reduced + 3alpha,7alpha,12alpha-trihydroxy-5beta-cholestan-26-al  (mitochondrion)
   Genes: LOC100751584 and Fdx1 and Fdxr

62. 5-beta-cytochrome P450, family 27, subfamily A, polypeptide 1 (P45027A14m), EC 1.14.13.15
   proton + o2 + nicotinamide adenine dinucleotide phosphate - reduced + 3alpha,7alpha-dihydroxy-5beta-cholestane => h2o + nicotinamide adenine dinucleotide phosphate + 3alpha,7alpha,26-trihydroxy-5beta-cholestane  (mitochondrion)
   Genes: LOC100751584 and Fdx1 and Fdxr

63. 5-beta-cytochrome P450, family 27, subfamily A, polypeptide 1 (P45027A15m)
   proton + o2 + nicotinamide adenine dinucleotide phosphate - reduced + 3alpha,7alpha,26-trihydroxy-5beta-cholestane => 2 h2o + nicotinamide adenine dinucleotide phosphate + 3alpha,7alpha-dihydroxy-5beta-cholestan-26-al  (mitochondrion)
   Genes: LOC100751584 and Fdx1 and Fdxr

64. RE1807 (RE1807M)
   h2o + nicotinamide adenine dinucleotide phosphate + 3alpha,7alpha-dihydroxy-5beta-cholestan-26-al <=> 2 proton + nicotinamide adenine dinucleotide phosphate - reduced + 3alpha,7alpha-dihydroxy-5beta-cholestanate  (mitochondrion)
   Genes: LOC100751584 and Fdx1 and Fdxr

65. cytochrome P450, family 7, subfamily A, polypeptide 1 (P4507A1r), EC 1.14.13.17
   o2 + proton + nicotinamide adenine dinucleotide phosphate - reduced + chsterol c => h2o + nicotinamide adenine dinucleotide phosphate + 7 alpha-hydroxycholesterol  (endoplasmic reticulum)
   Genes: Cyp7a1

66. RE1796 (HSD3B7), EC 1.1.1.181
   nicotinamide adenine dinucleotide + 7 alpha-hydroxycholesterol => proton + nicotinamide adenine dinucleotide - reduced + 7alpha-hydroxycholest-4-en-3-one  (endoplasmic reticulum)
   Genes: Hsd3b7

67. hydroxy-delta-5-steroid dehydrogenase, 3 beta- and steroid delta-isomerase 7 (HSD3B7P), EC 1.1.1.181
   nicotinamide adenine dinucleotide phosphate + 7 alpha-hydroxycholesterol => proton + nicotinamide adenine dinucleotide phosphate - reduced + 7alpha-hydroxycholest-4-en-3-one  (endoplasmic reticulum)
   Genes: Hsd3b7

68. RE1796 (RE1796M)
   nicotinamide adenine dinucleotide + 20-hydroxycholesterol <=> proton + nicotinamide adenine dinucleotide - reduced + 7alpha-hydroxycholest-4-en-3-one  (mitochondrion)
   Genes: LOC100770922

69. RE1810 (RE1810M)
   2 nicotinamide adenine dinucleotide phosphate + 3alpha,7alpha-dihydroxy-5beta-cholestane <=> 2 proton + 2 nicotinamide adenine dinucleotide phosphate - reduced + 7alpha-hydroxycholest-4-en-3-one  (mitochondrion)

70. RE1826 (RE1826C)
   proton + o2 + nicotinamide adenine dinucleotide phosphate - reduced + 3alpha,7alpha-dihydroxy-5beta-cholestane => h2o + nicotinamide adenine dinucleotide phosphate + 5beta-cholestane-3alpha,7alpha,27-triol  (cytosol)

71. Palmitoyl Coenzyme A Hydrolase (RE2649C)
   h2o + propanoyl-coa <=> proton + coenzyme a + propionate (n-c3:0)  (cytosol)
   Genes: LOC100753259 or LOC100753824 or Acot7 or Baat or LOC100756541 or Them5 or Them4 or LOC100772859 or LOC100773433 or LOC118238884

72. Very-long-chain-fatty-acid-CoA ligase (VLCS2p), EC 6.2.1.7
   coenzyme a + atp c10h12n5o13p3 + 3alpha,7alpha-dihydroxy-5beta-cholestanate => diphosphate + amp c10h12n5o7p + 3alpha,7alpha-dihydroxy-5beta-cholestanoyl-coa  (peroxisome)
   Genes: Slc27a2

73. Very-long-chain-fatty-acid-CoA ligase (VLCSp), EC 6.2.1.7
   coenzyme a + atp c10h12n5o13p3 + 3alpha,7alpha,12alpha-trihydroxy-5beta-cholestanoate => diphosphate + amp c10h12n5o7p + 3alpha,7alpha,12alpha-trihydroxy-5beta-cholestanoyl-coa  (peroxisome)
   Genes: Slc27a2

74. alpha-methylacyl-CoA racemase (AMACRp)
   3alpha,7alpha,12alpha-trihydroxy-5beta-cholestanoyl-coa => 3alpha,7alpha,12alpha-trihydroxy-5beta-cholestanoyl-coa(s)  (peroxisome)
   Genes: LOC100758278

75. acyl-Coenzyme A oxidase 2, branched chain (ACOX2x)
   o2 + flavin adenine dinucleotide reduced + 3alpha,7alpha,12alpha-trihydroxy-5beta-cholestanoyl-coa(s) => 2 h2o + flavin adenine dinucleotide oxidized + 3alpha,7alpha,12alpha-trihydroxy-5beta-cholest-24-enoyl-coa  (peroxisome)
   Genes: Acox2

76. (24R,25R)-3alpha,7alpha,12alpha,24-tetrahydroxy-5beta-cholestanoyl- CoA hydro-lyase (r0744)
   h2o + 3alpha,7alpha,12alpha-trihydroxy-5beta-cholest-24-enoyl-coa => 3alpha,7alpha,12alpha,24-tetrahydroxy-5beta-cholestanoyl-coa  (peroxisome)
   Genes: Hsd17b4

77. hydroxysteroid (17-beta) dehydrogenase 4 (HSD17B4x)
   h2o + nicotinamide adenine dinucleotide phosphate + 3alpha,7alpha,12alpha-trihydroxy-5beta-cholest-24-enoyl-coa => proton + nicotinamide adenine dinucleotide phosphate - reduced + 3alpha,7alpha,12alpha-trihydroxy-5beta-24-oxocholestanoyl-coa  (peroxisome)
   Genes: Hsd17b4

78. acyl-Coenzyme A dehydrogenase family, member 9 Bile acid biosynthesis EC:1.3.3.6 (r0706)
   o2 + 3alpha,7alpha,12alpha-trihydroxy-5beta-cholestanoyl-coa => hydrogen peroxide + 3alpha,7alpha,12alpha-trihydroxy-5beta-cholest-24-enoyl-coa  (peroxisome)
   Genes: Acad9